Nucleotide salvage pathway in Enterococcus faecalis B4270
Subsystem of AGORA2 Enterococcus faecalis B4270, a genome-scale metabolic model of Enterococcus faecalis B4270, version 2.01. It holds 4 reactions and 4 genes.

reaction | equation | compartment | EC | gene rule | PMID
Adenine Phosphoribosyltransferase | Adenine + 5-Phospho-alpha-D-ribose 1-diphosphate → AMP + Diphosphate | cytosol | 2.4.2.7, 2.4.2.8 | SQG_RS14660 | -
Guanine Phosphoribosyltransferase | Guanine + 5-Phospho-alpha-D-ribose 1-diphosphate → GMP + Diphosphate | cytosol | 2.4.2.22, 2.4.2.7, 2.4.2.8 | SQG_RS05120 | -
Hypoxanthine Phosphoribosyltransferase (Hypoxanthine) | Hypoxanthine + 5-Phospho-alpha-D-ribose 1-diphosphate → IMP + Diphosphate | cytosol | 2.4.2.8 | SQG_RS05120 | -
uracil phosphoribosyltransferase | 5-Phospho-alpha-D-ribose 1-diphosphate + uracil → Diphosphate + UMP | cytosol | 2.4.2.9 | (SQG_RS14820 or SQG_RS18345) and SQG_RS14820 | -